One subsystem of AGORA2 Enterococcus faecalis EnGen0253, a genome-scale metabolic model of Enterococcus faecalis EnGen0253, version 2.01: 19 reactions and 30 genes.

reaction | equation | compartment | EC | gene rule | PMID
Methyltransferase | 5 Methyltetrahydropteroyltri L glutamate + S-Adenosyl-L-homocysteine + H+ <-> S-Adenosyl-L-methionine + Tetrahydropteroyltri L glutamate | cytosol | 2.1.1.- | WP_002355260.1 | -
S-adenosyl-L-methionine:S-adenosyl-L-methionine 3-amino-3-carboxypropyltransferase | 3 S-Adenosyl-L-methionine <-> 3 5-Methylthioadenosine + 4 H+ + Nicotianamine | cytosol | - | U9C_RS12320 | -
Adenosylhomocysteinase | S-Adenosyl-L-homocysteine + H2O <-> Adenosine + L-homocysteine | cytosol | 3.3.1.1 | WP_002360970.1 or U9C_RS18955 | -
Cystathionine Beta-Synthase | L-homocysteine + L-serine -> L-cystathionine + H2O | cytosol | 4.2.1.22 | 1158540.3.1421_5.peg or 1158540.3.279_8.peg | -
Cystathionine G-Lyase | L-cystathionine + H2O -> 2-Oxobutanoate + L-cysteine + Ammonium | cytosol | 4.4.1.1 | U9C_RS05840 | -
O-succinylhomoserine lyase (elimination), reversible | H2O + O-Succinyl-L-homoserine <-> 2-Oxobutanoate + H+ + Ammonium + Succinate | cytosol | 4.2.99.9 | WP_002393683.1 or WP_002358342.1 | -
O-succinylhomoserine lyase reversible | L-cysteine + O-Succinyl-L-homoserine <-> L-cystathionine + H+ + Succinate | cytosol | 4.2.99.9 | WP_002358342.1 or WP_002393683.1 | -
cystathionine b-lyase | L-cystathionine + H2O -> L-homocysteine + Ammonium + Pyruvate | cytosol | 4.4.1.8 | 1158540.3.2486_18.peg or 1158540.3.2897_18.peg | -
3-sulfolactate bisulfite-lyase | 3-Sulfolactate <-> H+ + Pyruvate + Sulfite | cytosol | - | WP_002358003.1 or U9C_RS10435 | -
cysteine synthase (Thiosulfate) | O-Acetyl-L-serine + Reduced thioredoxin + thiosulfate(2-) <-> Acetate + L-cysteine + H+ + Sulfite + Oxidized thioredoxin | cytosol | 2.5.1.47 | U9C_RS12320 | -
Cysteine Desulfhydrase | L-cysteine + H2O -> Hydrogen sulfide + Ammonium + Pyruvate | cytosol | 4.4.1.1 | U9C_RS05840 or (U9C_RS19785 or U9C_RS17715) | -
cysteine synthase | O-Acetyl-L-serine + Hydrogen sulfide -> Acetate + L-cysteine + H+ | cytosol | 2.5.1.47 | 1158540.3.1421_5.peg or 1158540.3.279_8.peg | -
L-methionine-S-oxide reductase, reversible | L-Methionine Sulfoxide + Reduced thioredoxin <-> H2O + L-methionine + Oxidized thioredoxin | cytosol | 1.8.4.13, 1.8.4.14 | U9C_RS12770 | -
Methionine Adenosyltransferase | ATP + H2O + L-methionine -> S-Adenosyl-L-methionine + phosphate + Diphosphate | cytosol | 2.5.1.6 | U9C_RS07790 | -
S-adenosylhomocysteine nucleosidase reversible | S-Adenosyl-L-homocysteine + H2O <-> Adenine + S-Ribosyl-L-homocysteine | cytosol | 3.2.2.9 | U9C_RS16695 and U9C_RS16695 | -
S-ribosylhomocysteine cleavage enzyme | S-Ribosyl-L-homocysteine -> 4,5-dihydroxy-2,3-pentanedione + L-homocysteine | cytosol | 4.4.1.21 | U9C_RS10620 or WP_002357960.1 | -
3-Mercaptolactate:NAD+ Oxidoreductase | 3-Mercaptolactate + NAD+ <-> H+ + 3-mercaptopyruvate + NADH | cytosol | 1.1.1.27 | WP_002356251.1 or U9C_RS07070 or U9C_RS05095 or WP_002358635.1 | -
Serine acetyltransferase (EC 2.3.1.30) | Acetyl-CoA + L-serine -> O-Acetyl-L-serine + CoA | cytosol | 2.3.1.30 | 1158540.3.1041_3.peg or 1158540.3.94_1.peg | -
L-Serine Ammonia-Lyase Ec:4.3.1.17 | L-serine -> Ammonium + Pyruvate | cytosol | 4.3.1.17 | (U9C_RS16815 or U9C_RS0103260) and (U9C_RS16820 or U9C_RS04570) | -

Subsystem: Methionine and cysteine metabolism